Glutathione metabolism in Pasteurella multocida 36950
Subsystem of Path2Models BMID000000140744, a genome-scale metabolic model of Pasteurella multocida 36950. It holds 9 reactions and 15 genes.
The model assigns no subsystems; reactions are grouped by the KEGG pathway of their KEGG reaction, so a group may be only a fragment of its pathway. Arrows are two-way because the pipeline did not curate directions.

1. D-glucose-6-phosphate:NADP+ 1-oxidoreductase, EC 1.1.1.49
   H(+) + 6-O-phosphono-D-glucono-1,5-lactone + NADPH ⇌ NADP(+) + beta-D-glucose 6-phosphate(2-)  (intracellular)
   Genes: Pmu_18110 or MetaCyc_GJSX_1789_MONOMER

2. 6-phospho-D-gluconate:NADP+ 2-oxidoreductase (decarboxylating), EC 1.1.1.-, 1.1.1.44
   CO(2) + D-ribulose 5-phosphate(2-) + NADPH ⇌ 6-phosphonatooxy-D-gluconate + NADP(+)  (intracellular)
   Genes: Pmu_18160 or MetaCyc_GJSX_1794_MONOMER

3. Isocitrate:NADP+ oxidoreductase (decarboxylating), EC 1.1.1.42
   CO(2) + 2-oxoglutarate + NADPH ⇌ NADP(+) + isocitrate(3-)  (intracellular)
   Genes: Pmu_18740

4. glutathione:NADP+ oxidoreductase, EC 1.6.4.2, 1.8.1.7
   H(+) + glutathione disulfide(2-) + NADPH ⇌ NADP(+) + 2 glutathione  (intracellular)
   Genes: Pmu_21490 or MetaCyc_GJSX_2125_MONOMER

5. RX:glutathione R-transferase, EC 2.5.1.18
   hexyl group + R-S-Glutathione ⇌ glutathione + RX  (intracellular)
   Genes: Pmu_18130

6. L-ornithine carboxy-lyase (putrescine-forming), EC 4.1.1.17
   H(+) + L-ornithinium(1+) ⇌ putrescine + CO(2)  (intracellular)
   Genes: Pmu_08860 or MetaCyc_GJSX_873_MONOMER

7. R04951, EC 3.4.11.1, 3.4.11.2, 3.4.11.23, 3.4.13.-
   H2O + R-S-Cysteinylglycine ⇌ S-alkyl-L-cysteine + glycine  (intracellular)
   Genes: Pmu_06850 or Pmu_11180 or Pmu_01310 or Pmu_15990

8. L-cysteinylglycine dipeptidase, EC 3.4.11.1, 3.4.11.2, 3.4.11.23, 3.4.13.-, 3.4.13.18, 3.4.13.3
   H2O + L-cysteinylglycine ⇌ glycine + L-cysteine zwitterion  (intracellular)
   Genes: Pmu_06850 or Pmu_11180 or Pmu_01310 or Pmu_15990

9. L-glutamate:L-cysteine gamma-ligase (ADP-forming), EC 6.3.2.2
   H(+) + L-gamma-glutamyl-L-cysteinate(1-) + ADP + phosphate ⇌ ATP + L-cysteine zwitterion + L-glutamate  (intracellular)
   Genes: Pmu_01110

Genes: Pmu_18160, MetaCyc_GJSX_1794_MONOMER, Pmu_18110, MetaCyc_GJSX_1789_MONOMER, Pmu_08860, MetaCyc_GJSX_873_MONOMER, Pmu_06850, Pmu_11180, Pmu_01310, Pmu_15990, Pmu_18740, Pmu_01110, Pmu_18130, Pmu_21490, MetaCyc_GJSX_2125_MONOMER